reduced_model_S10 (LewisLabUCSD/iCHO3K): GLYCINE, SERINE, ALANINE AND THREONINE METABOLISM
Organism: an organism or community that the file does not name
19 reactions and 23 genes.

1. 2-Aminoacrylate hydrolysis (2AMACHYD), EC 4.3.1.17
   h2o + 2-aminoacrylate → ammonium + pyruvate  (cytosol)
   Genes: Sds or Sdsl

2. L-Serine:pyruvate aminotransferase Glycine, serine and threonine metabolism EC:2.6.1.51 (r0160)
   pyruvate + l-serine → l-alanine + hydroxypyruvate  (cytosol)
   Genes: Agxt

3. Aldose reductase (ALR), EC 1.2.1.19, 1.2.1.23, 1.2.1.49
   h2o + NADP+ + methylglyoxal → 2 H+ + NADPH + pyruvate  (cytosol)
   Genes: Akr1b1

4. p-cumic alcohol:NAD+ oxidoreductase Glycine, serine and threonine metabolism EC:1.2.1.8 (BETALDHx)
   h2o + NAD+ + betaine aldehyde ⇌ 2 H+ + NADH + glycine betaine  (cytosol)
   Genes: Aldh7a1 or Aldh9a1

5. p-Cumic alcohol:NADP+ oxidoreductase Glycine, serine and threonine metabolism EC:1.2.1.8 (r0553)
   h2o + NADP+ + betaine aldehyde ⇌ 2 H+ + NADPH + glycine betaine  (cytosol)
   Genes: Aldh7a1

6. choline dehydrogenase (FAD acceptor), mitochondrial (CHOLD2m), EC 1.1.99.1
   FAD + choline c5h14no → FADH2 + betaine aldehyde  (mitochondrion)
   Genes: Chdh

7. betaine-aldehyde dehydrogenase, mitochondrial (BETALDHxm), EC 1.2.1.8
   h2o + NAD+ + betaine aldehyde → 2 H+ + NADH + glycine betaine  (mitochondrion)
   Genes: Aldh7a1

8. glycine hydroxymethyltransferase, reversible, mitochondrial (GHMT2rm), EC 2.1.2.1
   5,6,7,8-tetrahydrofolate + l-serine ⇌ glycine + h2o + 5,10-methylenetetrahydrofolate  (mitochondrion)
   Genes: Shmt2 or Shmt1

9. 5-aminolevulinate synthase (ALASm), EC 2.3.1.37
   glycine + H+ + succinyl-coa → CoA + co2 + 5-amino-4-oxopentanoate  (mitochondrion)
   Genes: Alas2 or Alas1

10. glycine-cleavage complex (lipoylprotein), mitochondrial (GCCam), EC 1.4.4.2
   glycine + H+ + lipoylprotein s2x ⇌ co2 + s aminomethyldihydrolipoylprotein ch6ns2x  (mitochondrion)
   Genes: Gldc and (Gcsh or LOC100756550)

11. glycine-cleavage complex (lipoylprotein) irreversible, mitochondrial (GCCbim), EC 2.1.2.10
   5,6,7,8-tetrahydrofolate + s aminomethyldihydrolipoylprotein ch6ns2x → ammonium + 5,10-methylenetetrahydrofolate + dihydrolipolprotein h2s2x  (mitochondrion)
   Genes: Amt and (Gcsh or LOC100756550)

12. glycine-cleavage complex (lipoylprotein), mitochondrial (GCCcm), EC 1.8.1.4
   NAD+ + dihydrolipolprotein h2s2x ⇌ H+ + NADH + lipoylprotein s2x  (mitochondrion)
   Genes: Dld or LOC100774281

13. Glycolate:Oxygen 2-Oxidoreductase (HMR_7703)
   o2 + glycolate c2h3o3 → hydrogen peroxide + glyoxylate  (cytosol)
   Genes: Hao1 or Hao2

14. phosphoglycerate dehydrogenase (PGCD), EC 1.1.1.95
   NAD+ + 3-phospho-d-glycerate → H+ + NADH + 3-phosphohydroxypyruvate  (cytosol)
   Genes: Phgdh

15. phosphoserine transaminase (PSERT), EC 2.6.1.52
   l-glutamate(1-) + 3-phosphohydroxypyruvate → 2-oxoglutarate + o-phospho-l-serine  (cytosol)
   Genes: Psat1

16. phosphoserine phosphatase (L-serine) (PSP_L), EC 3.1.3.3
   h2o + o-phospho-l-serine → phosphate + l-serine  (cytosol)
   Genes: Psph

17. glycine hydroxymethyltransferase, reversible (GHMT2r), EC 2.1.2.1
   l-serine + 5,6,7,8-tetrahydrofolate ⇌ h2o + glycine + 5,10-methylenetetrahydrofolate  (cytosol)
   Genes: Shmt1

18. serine-pyruvate aminotransferase (SPAm)
   pyruvate + l-serine → l-alanine + hydroxypyruvate  (mitochondrion)
   Genes: Agxt2

19. dihydrolipoamide dehydrogenase (GCC2cm), EC 1.8.1, 1.8.1.4
   NAD+ + dihydrolipoamide c8h17nos2 ⇌ H+ + NADH + lipoamide c8h15nos2  (mitochondrion)
   Genes: Dld and (Gcsh or LOC100756550)

Genes: Sds, Sdsl, Alas2, Alas1, Akr1b1, Aldh7a1, Aldh9a1, Chdh, Gldc, Gcsh, LOC100756550, Amt, Dld, LOC100774281, Shmt1, Shmt2, Hao1, Hao2, Phgdh, Psat1, Psph, Agxt, Agxt2